Threonine and Lysine Metabolism in an organism or community that the file does not name
Subsystem of SRR9220207.asm1 (Gibbons-Lab/2021_microbiome_course_data), a genome-scale metabolic model of an organism or community that the file does not name. It holds 15 reactions and 19 genes.
The model file names no subsystems; reactions are grouped by the subsystem or pathway that their identifiers have in BiGG, VMH, KEGG or MetaCyc, so a group may be only a fragment of its pathway.

1. Aminopropanol dehydrogenase reversible, EC 1.1.1.75, 2.3.1.37
   Aminoacetone + H+ + Nicotinamide adenine dinucleotide - reduced ⇌ 1-Aminopropan-2-ol + Nicotinamide adenine dinucleotide  (cytosol)
   Genes: k141_98_13
   Rhea 16517, 16518; KEGG R03759; MetaNetX MNXR95894

2. Aspartate kinase, EC 2.7.2.4
   L-Aspartate + ATP ⇌ 4-Phospho-L-aspartate + ADP  (cytosol)
   Genes: k141_113_13 or k141_143_5 or k141_81_30
   Rhea 23776, 23777; KEGG R00480; MetaNetX MNXR96085

3. Aspartate-semialdehyde dehydrogenase, EC 1.2.1.11
   L-Aspartate 4-semialdehyde + Nicotinamide adenine dinucleotide phosphate + Phosphate ⇌ 4-Phospho-L-aspartate + H+ + Nicotinamide adenine dinucleotide phosphate - reduced  (cytosol)
   Genes: k141_113_12
   Rhea 24284, 24285; KEGG R02291; MetaNetX MNXR96039

4. L-allo-threonine dehydrogenase, EC 1.1.1.381
   L-Allo-threonine + Nicotinamide adenine dinucleotide phosphate ⇌ L-2-Amino-3-oxobutanoate + H+ + Nicotinamide adenine dinucleotide phosphate - reduced  (cytosol)
   Genes: k141_137_8 or k141_27_8
   Rhea 30055, 30056; KEGG R10851; MetaNetX MNXR96121

5. Homoserine dehydrogenase (NADPH), EC 1.1.1.3
   L-Homoserine + Nicotinamide adenine dinucleotide phosphate ⇌ L-Aspartate 4-semialdehyde + H+ + Nicotinamide adenine dinucleotide phosphate - reduced  (cytosol)
   Genes: k141_113_13 or k141_81_30
   Rhea 15761, 15762; KEGG R01775; MetaNetX MNXR100734

6. Dihydrodipicolinate synthase
   L-Aspartate 4-semialdehyde + Pyruvate → 2,3-Dihydrodipicolinate + 2 H2O + H+  (cytosol)
   Genes: k141_113_9
   Rhea 14845, 14846; MetaNetX MNXR125801

7. Dihydrodipicolinate reductase (NADPH), EC 1.3.1.26
   2,3-Dihydrodipicolinate + H+ + Nicotinamide adenine dinucleotide phosphate - reduced → Nicotinamide adenine dinucleotide phosphate + 2,3,4,5-Tetrahydrodipicolinate  (cytosol)
   Genes: k141_113_10
   MetaNetX MNXR134418

8. Tetrahydrodipicolinate succinylase, EC 2.3.1.117
   H2O + Succinyl-CoA + 2,3,4,5-Tetrahydrodipicolinate → Coenzyme A + N-Succinyl-2-L-amino-6-oxoheptanedioate  (cytosol)
   Genes: k141_113_11
   Rhea 17325, 17326; KEGG R04365; MetaNetX MNXR104806

9. Succinyldiaminopimelate transaminase, EC 2.6.1.17
   2-Oxoglutarate + N-Succinyl-LL-2,6-diaminoheptanedioate ⇌ L-Glutamate + N-Succinyl-2-L-amino-6-oxoheptanedioate  (cytosol)
   Genes: k141_113_15 or k141_5_29
   Rhea 11960, 11961; KEGG R04475; MetaNetX MNXR104301

10. Homoserine kinase, EC 2.7.1.39
   ATP + L-Homoserine → ADP + H+ + O-Phospho-L-homoserine  (cytosol)
   Genes: k141_153_30
   Rhea 13985, 13986; KEGG R01771; MetaNetX MNXR100737

11. Succinyl-diaminopimelate desuccinylase, EC 3.5.1.18
   H2O + N-Succinyl-LL-2,6-diaminoheptanedioate → LL-2,6-Diaminoheptanedioate + Succinate  (cytosol)
   Genes: k141_125_41 or k141_158_84 or k141_48_30
   Rhea 22608, 22609; KEGG R02734; MetaNetX MNXR104300

12. Diaminopimelate epimerase, EC 5.1.1.7
   LL-2,6-Diaminoheptanedioate ⇌ Meso-2,6-Diaminoheptanedioate  (cytosol)
   Genes: k141_113_8
   Rhea 15393, 15394; KEGG R02735; MetaNetX MNXR97143

13. Diaminopimelate decarboxylase, EC 4.1.1.20
   Meso-2,6-Diaminoheptanedioate + H+ → CO2 + L-Lysine  (cytosol)
   Genes: k141_113_7
   Rhea 15101, 15102; KEGG R00451; MetaNetX MNXR97141

14. Threonine aldolase, EC 4.1.2.48, 4.1.2.5
   L-Threonine → Acetaldehyde + Glycine  (cytosol)
   Genes: k141_119_58
   Rhea 19625, 19626; KEGG R00751; MetaNetX MNXR104833

15. L-allo-Threonine Aldolase
   L-Allo-threonine → Acetaldehyde + Glycine  (cytosol)
   Genes: k141_119_58